blankName (saracardoso/Metabolic_Models): Ascorbate and aldarate metabolism
Organism: Homo sapiens
11 reactions and 8 genes.

- hydroxide + monodehydroascorbate -> dehydroascorbic acid + H2O in the cytosol. MAR06393, no gene assigned. PMID 11160563. Closed in the default model.
- dehydroascorbic acid + H+ + NADPH -> ascorbate + NADP+ in the cytosol. MAR06396, encoded by GLRX2 or GLRX.
- ascorbate + lipoic acid -> dehydroascorbic acid + dihydrolipoate in the cytosol. MAR06394 (EC 1.8.5.-), no gene assigned. PMID 11160563. Closed in the default model.
- dehydroascorbic acid + 2 GSH -> ascorbate + GSSG in the cytosol. MAR08620, no gene assigned. Closed in the default model.
- ascorbate + 2 H+ + 2 O2- -> dehydroascorbic acid + 2 H2O2 in the cytosol. MAR08619, no gene assigned. Closed in the default model.
- dehydroascorbic acid + H2O -> 2,3-diketo-L-gulonate in the cytosol. MAR08621, no gene assigned. Closed in the default model.
- 2,3-diketo-L-gulonate + H2O2 -> 2 H+ + oxalate + threonate in the cytosol. MAR08624, no gene assigned. Closed in the default model.
- D-glucurono-6,3-lactone + H2O -> glucuronate + H+ in the endoplasmic reticulum. MAR08345, no gene assigned. Closed in the default model.
- H2O + L-gulono-1,4-lactone -> H+ + L-gulonate in the endoplasmic reticulum. MAR08346, encoded by RGN. Closed in the default model.
- D-glucurono-6,3-lactone + H+ + NADPH -> L-gulono-1,4-lactone + NADP+ in the cytosol. MAR08348, no gene assigned. Closed in the default model.
- D-glucurono-6,3-lactone + 2 H2O + NAD+ -> D-glucarate + 3 H+ + NADH in the cytosol. MAR08349 (EC 1.2.1.3), encoded by ALDH3A2 or ALDH2 or ALDH1B1 or ALDH9A1 or ALDH7A1. Closed in the default model.

Genes: GLRX2, GLRX, RGN, ALDH3A2, ALDH2, ALDH1B1, ALDH9A1, ALDH7A1